One subsystem of AGORA2 Enterococcus faecalis B2255, a genome-scale metabolic model of Enterococcus faecalis B2255, version 2.01: 180 reactions and 127 genes.

1. Demand for ATP, Cytosolic
   ATP + H2O -> ADP + H+ + phosphate  (cytosol)

2. DNA replication
   -> DNA replication  (cytosol)
   Genes: S9S_RS12010 and S9S_RS16095 and S9S_RS12070 and (S9S_RS10750 or S9S_RS08730 or S9S_RS14830) and (S9S_RS05585 or S9S_RS19705 or S9S_RS21195 or S9S_RS06860 or S9S_RS06910 or S9S_RS04285 or S9S_RS05505 or S9S_RS19985) and S9S_RS04250 and S9S_RS12535 and S9S_RS07995 and S9S_RS12380 and S9S_RS17485 and S9S_RS04270 and S9S_RS07990 and S9S_RS17395 and S9S_RS11930 and S9S_RS04275 and S9S_RS12375 and S9S_RS18845 and unknown gene and S9S_RS12015 and S9S_RS18710 and unknown gene and S9S_RS04255 and S9S_RS09520

3. Protein biosynthesis
   -> Protein biosynthesis  (cytosol)
   Genes: S9S_RS04300 and S9S_RS15910 and S9S_RS20310 and S9S_RS05010 and S9S_RS16080 and S9S_RS09145 and S9S_RS05050 and S9S_RS08360 and unknown gene and S9S_RS05015 and S9S_RS14045 and S9S_RS15875 and S9S_RS04985 and S9S_RS09315 and S9S_RS15905 and S9S_RS05080 and S9S_RS04990 and S9S_RS17190 and S9S_RS05075 and S9S_RS04960 and S9S_RS12755 and S9S_RS18560 and S9S_RS15950 and (S9S_RS04030 or S9S_RS04695) and S9S_RS05065 and (S9S_RS19185 or S9S_RS07335 or S9S_RS05055) and S9S_RS05085 and S9S_RS05105 and S9S_RS13705 and S9S_RS05000 and S9S_RS05005 and S9S_RS04445 and S9S_RS04995 and (S9S_RS12965 or S9S_RS07555) and S9S_RS05030 and S9S_RS18800 and S9S_RS04245 and S9S_RS05125 and S9S_RS19320 and S9S_RS05115 and S9S_RS17195 and S9S_RS08890 and S9S_RS16220 and (S9S_RS07120 or S9S_RS09540 or S9S_RS07340) and S9S_RS05020 and S9S_RS10235 and S9S_RS05285 and S9S_RS14040 and S9S_RS05035 and S9S_RS09155 and (S9S_RS15315 or S9S_RS17020) and S9S_RS08885 and S9S_RS11250 and S9S_RS18585 and S9S_RS17860 and S9S_RS08015 and S9S_RS04455 and S9S_RS05025 and S9S_RS18835 and S9S_RS04290 and S9S_RS19325 and S9S_RS05070 and (S9S_RS19190 or S9S_RS07350 or S9S_RS17255 or S9S_RS17850) and S9S_RS05040 and S9S_RS08010 and S9S_RS08960 and S9S_RS08005 and S9S_RS15750 and S9S_RS09965 and S9S_RS05045 and S9S_RS17185 and S9S_RS04280 and S9S_RS05060 and S9S_RS04955 and S9S_RS09960 and S9S_RS05110 and S9S_RS05260

4. RNA transcription
   -> RNA transcription  (cytosol)
   Genes: S9S_RS13710 and S9S_RS04240 and S9S_RS10345 and unknown genes and S9S_RS10700 and S9S_RS18715 and S9S_RS10340 and S9S_RS19355 and S9S_RS05120 and S9S_RS12105 and S9S_RS11935 and S9S_RS19350

Boundary reactions, cytosol, leaves the system: 2-(Hydroxymethyl)phenol; 4-Hydroxy-benzyl alcohol; 5-deoxyribose; 5-Methylthio-D-ribose; glycolaldehyde; Hydroquinone; Sodium; teichuronic acid (GlcA + GalNac, 45 repeating unit).

Boundary reactions, cytosol, both ways: 4,5-dihydroxy-2,3-pentanedione; Produced biomass; Peptidoglycan polymer (n-1 subunits).

Boundary reactions, extracellular space, both ways: 1,5-Diaminopentane; 2-Oxobutanoate; L-dopa; 4-Aminobenzoate; 4-Amino-5-hydroxymethyl-2-methylpyrimidine; 5-Fluorouracil; 5-Methyltetrahydrofolate; 7-Aminoclonazepam; Acetate; Acetaldehyde; N-acetyl-D-glucosamine; (R)-Acetoin; Adenine; Adenosine; Adenosylcobalamin; L-alanine; L-alanyl-L-aspartate; L-alanyl-L-glutamine; L-alanyl-L-glutamate; L-alanylglycine; L-alanyl-L-histidine; L-alanyl-L-leucine; L-alanyl-L-threonine; Allantoin; 7-Amino Nitrozepam; L-arabinose; Arbutin; L-arginine; Arsenobetaine; L-asparagine; L-aspartate; Biotin; calcium(2+); Cob(I)alamin; Cob(II)alamin; Cadmium; cellobiose; L-cysteinylglycine; Chloramphenicol; Choline; Choline sulfate; Citrate; Chloride; Carbon dioxide; Co2+; L-Carnitine; cytosine; crotonobetaine; Cu2+; L-cysteine; Clonazepam; Gemcitabine; 2,2-Difluorodeoxyuridine; Dopamine; 2-deoxy-D-ribose; Ethanolamine; Ethanol; 5-Fluorocytosine; Fe2+; Fe3+; Ferrichrome; Folate; Formate; D-Fructose; D-Galactose; galactitol; D-Glucosamine; gamma-butyrobetaine; D-glucose; D-gluconate; L-glutamine; L-glutamate; Glycine; Glycyl-L-asparagine; Glycyl-L-aspartate; glycine betaine; Glycerol; Gly-Cys; Glycyl-L-glutamine; Glycyl-L-glutamate; Glycylleucine; Glycyl-L-methionine; Glycylphenylalanine; Glycylproline; Glycyl-L-tyrosine; Guanine; proton; Water; Hydrogen sulfide; Hg2+; L-histidine; Hypoxanthine; L-isoleucine; potassium; Kestose (2 fru, 1 glc inulin-type fructo-oligosaccharide); Kestopentaose (4 fru, 1 glc inulin-type fructo-oligosaccharide); Kestotetraose (3 fru, 1 glc inulin-type fructo-oligosaccharide); L-lactate; Lactulose; Lactose; L-leucine; L-lysine; L-malate; Maltose; Maltohexaose; maltotriose; D-Mannose; D-Methionine; L-methionine; L-methionyl-L-alanine; L-methionine-R-sulfoxide; L-Methionine Sulfoxide; magnesium; Mn2+; D-Mannitol; Menaquinone 7; Menaquinone 8; Sodium; Nicotinate; Nitrosochloramphenicol; Ammonium; NMN; Nitrite; Nitrate; Nitrazepam, Benzalin, Neozepam; O2; Ornithine; Lead; L-phenylalanine; Protoheme; hydrogenphosphate; (R)-Pantothenate; Diphosphate; L-proline; Putrescine; Pyridoxamine; Pyridoxal; Pyridoxine; Pyruvate; Ubiquinone-8; R406; R788 (Fostamatinib); D-ribose; Riboflavin; Salicin; D-glucitol; L-serine; sulfate; Spermidine; Succinate.

Boundary reactions, extracellular space, both ways: Sucrose; 5,6,7,8-Tetrahydrofolate; Thiamin; L-threonine; trimethylamine; Trimethylamine N-oxide; Trehalose; L-tryptophan; Tyramine; L-tyrosine; uracil; Urea; L-valine; Xanthine; Zinc.

Genes: S9S_RS12010, S9S_RS16095, S9S_RS12070, S9S_RS10750, S9S_RS08730, S9S_RS14830, S9S_RS05585, S9S_RS19705, S9S_RS21195, S9S_RS06860, S9S_RS06910, S9S_RS04285, S9S_RS05505, S9S_RS19985, S9S_RS04250, S9S_RS12535, S9S_RS07995, S9S_RS12380, S9S_RS17485, S9S_RS04270, S9S_RS07990, S9S_RS17395, S9S_RS11930, S9S_RS04275, S9S_RS12375, S9S_RS18845, S9S_RS12015, S9S_RS18710, S9S_RS04255, S9S_RS09520, S9S_RS04300, S9S_RS15910, S9S_RS20310, S9S_RS05010, S9S_RS16080, S9S_RS09145, S9S_RS05050, S9S_RS08360, S9S_RS05015, S9S_RS14045, S9S_RS15875, S9S_RS04985, S9S_RS09315, S9S_RS15905, S9S_RS05080, S9S_RS04990, S9S_RS17190, S9S_RS05075, S9S_RS04960, S9S_RS12755, S9S_RS18560, S9S_RS15950, S9S_RS04030, S9S_RS04695, S9S_RS05065, S9S_RS19185, S9S_RS07335, S9S_RS05055, S9S_RS05085, S9S_RS05105, S9S_RS13705, S9S_RS05000, S9S_RS05005, S9S_RS04445, S9S_RS04995, S9S_RS12965, S9S_RS07555, S9S_RS05030, S9S_RS18800, S9S_RS04245, S9S_RS05125, S9S_RS19320, S9S_RS05115, S9S_RS17195, S9S_RS08890, S9S_RS16220, S9S_RS07120, S9S_RS09540, S9S_RS07340, S9S_RS05020, S9S_RS10235, S9S_RS05285, S9S_RS14040, S9S_RS05035, S9S_RS09155, S9S_RS15315, S9S_RS17020, S9S_RS08885, S9S_RS11250, S9S_RS18585, S9S_RS17860, S9S_RS08015, S9S_RS04455, S9S_RS05025, S9S_RS18835, S9S_RS04290, S9S_RS19325, S9S_RS05070, S9S_RS19190, S9S_RS07350, S9S_RS17255, S9S_RS17850, S9S_RS05040, S9S_RS08010, S9S_RS08960, S9S_RS08005, S9S_RS15750, S9S_RS09965, S9S_RS05045, S9S_RS17185, S9S_RS04280, S9S_RS05060, S9S_RS04955, S9S_RS09960, S9S_RS05110, S9S_RS05260, S9S_RS13710, S9S_RS04240, S9S_RS10345, S9S_RS10700, S9S_RS18715, S9S_RS10340, S9S_RS19355, S9S_RS05120, S9S_RS12105, S9S_RS11935, S9S_RS19350

Subsystem: Exchange/demand reaction